L-isoleucine biosynthesis IV in an organism or community that the file does not name
Subsystem of HS (PaulineGHG/aucomana), a genome-scale metabolic model of an organism or community that the file does not name. It holds 5 reactions and 10 genes.

- 2-oxobutanoate + 2 an oxidized ferredoxin [iron-sulfur] cluster + CoA ⇌ propanoyl-CoA + 2 a reduced ferredoxin [iron-sulfur] cluster + CO2 + H+ in the cytosol. 2-ketobutyrate synthase, encoded by CP000802_1_2335.
- H+ + pyruvate + 2-oxobutanoate → (S)-2-aceto-2-hydroxybutanoate + CO2 in the cytosol. 2-aceto-2-hydroxy-butyrate synthase, encoded by (CP000802_1_3885) or (CP000802_1_0083) or (CP000802_1_3884) or (CP000802_1_0084) or (CP000802_1_3986) or (CP000802_1_3985).
- L-isoleucine + 2-oxoglutarate ⇌ L-glutamate + (3S)-3-methyl-2-oxopentanoate in the cytosol. branched-chain-amino-acid transaminase, encoded by CP000802_1_3987.
- (R)-2,3-dihydroxy-3-methylpentanoate → H2O + (3S)-3-methyl-2-oxopentanoate in the cytosol. 2,3-Dihydroxy-3-methylvalerate dehydratase, encoded by CP000802_1_3988.
- CoA + propanoate + ATP → propanoyl-CoA + diphosphate + AMP in the cytosol. propionate--CoA ligase, encoded by CP000802_1_0400.

Genes: CP000802_1_2335, CP000802_1_3885, CP000802_1_0083, CP000802_1_3884, CP000802_1_0084, CP000802_1_3986, CP000802_1_3985, CP000802_1_3987, CP000802_1_3988, CP000802_1_0400